One subsystem of iTgon (maureencarey/paradigm), a genome-scale metabolic model of an organism or community that the file does not name: 12 reactions.
The model file names no subsystems; reactions are grouped by the subsystem or pathway that their identifiers have in BiGG, VMH, KEGG or MetaCyc, so a group may be only a fragment of its pathway.

- Acetyl-CoA + Hexanoate (n-C6:0) => Acetate + Hexanoyl-CoA (n-C6:0CoA) in the cytoplasm. Acetyl-CoA:hexanoate-CoA transferase (EC 2.8.3.8), no gene assigned.
- H2O + Sucrose 6-phosphate => D-Fructose + D-Glucose 6-phosphate in the cytoplasm. Beta-fructofuranosidase (EC 3.2.1.26), no gene assigned.
- ATP + D-Fructose => ADP + D-Fructose 6-phosphate + H+ in the cytoplasm. Hexokinase (D-fructose:ATP) (EC 2.7.1.1, 2.7.1.4), no gene assigned.
- H2O + L-Lactaldehyde + Nicotinamide adenine dinucleotide => 2 H+ + L-Lactate + Nicotinamide adenine dinucleotide - reduced in the cytoplasm. Lactaldehyde dehydrogenase (EC 1.2.1.22), no gene assigned.
- Glycerol 3-phosphate + Nicotinamide adenine dinucleotide phosphate => Dihydroxyacetone phosphate + H+ + Nicotinamide adenine dinucleotide phosphate - reduced in the cytoplasm. Glycerol-3-phosphate dehydrogenase (NADP) (EC 1.1.1.94), no gene assigned.
- D-Glucose => D-Fructose in the cytoplasm. Xylose isomerase (EC 5.3.1.5), no gene assigned.
- D-Glucarate => 5-Dehydro-4-deoxy-D-glucarate + H2O in the cytoplasm. Glucarate dehydratase (EC 4.2.1.40), no gene assigned.
- 5-Dehydro-4-deoxy-D-glucarate => 2-Hydroxy-3-oxopropanoate + Pyruvate in the cytoplasm. 5-dehydro-4-deoxyglucarate aldolase (EC 4.1.2.20), no gene assigned.
- 2-Hydroxy-3-oxopropanoate + H+ + Nicotinamide adenine dinucleotide - reduced => (R)-Glycerate + Nicotinamide adenine dinucleotide in the cytoplasm. Tartronate semialdehyde reductase (EC 1.1.1.60), no gene assigned.
- L-tartrate => H2O + Oxaloacetate in the cytoplasm. L(+)-tartrate dehydratase (EC 4.2.1.32), no gene assigned.
- Succinyl-CoA => (S)-Methylmalonyl-CoA in the cytoplasm. Methylmalonyl-CoA mutase, no gene assigned.
- 2-Oxoglutarate + O2 + Taurine => Aminoacetaldehyde + CO2 + H+ + Sulfite + Succinate in the cytoplasm. Taurine dioxygenase (EC 1.14.11.17), no gene assigned.

Subsystem: Alternate Carbon Metabolism